NAD metabolism in Staphylococcus aureus M0953
Subsystem of AGORA2 Staphylococcus aureus M0953, a genome-scale metabolic model of Staphylococcus aureus M0953, version 2.01. It holds 10 reactions and 8 genes.

- ATP + NAD+ -> ADP + H+ + NADP+ in the cytosol. NAD Kinase (EC 2.7.1.23), encoded by U3U_RS06580.
- dTTP + NAD+ -> dTDP + H+ + NADP+ in the cytosol. NAD kinase (dTTP) (EC 2.7.1.23), encoded by U3U_RS06580.
- phosphate + N-Ribosylnicotinamide <-> H+ + Nicotinamide + alpha-D-Ribose 1-phosphate in the cytosol. Purine-Nucleoside Phosphorylase (EC 2.4.2.-, 2.4.2.1), encoded by U3U_RS15730 or U3U_RS12285.
- H2O + Nicotinamide -> Nicotinate + Ammonium in the cytosol. nicotinamidase (EC 3.5.1.19), encoded by U3U_RS11305.
- H+ + Nicotinate + 5-Phospho-alpha-D-ribose 1-diphosphate -> Nicotinate D-ribonucleotide + Diphosphate in the cytosol. NAPRTase (EC 2.4.2.11), encoded by U3U_RS11280.
- ATP + H+ + Nicotinate D-ribonucleotide -> Deamino-NAD+ + Diphosphate in the cytosol. Nicotinate-Nucleotide Adenylyltransferase (EC 2.7.7.1, 2.7.7.18), encoded by 1158704.3.1100_4.peg.
- ATP + Deamino-NAD+ + Ammonium -> AMP + H+ + NAD+ + Diphosphate in the cytosol. NAD synthase (nh3) (EC 6.3.1.5, 6.3.5.1), encoded by 1158704.3.1415.peg.
- 5,6-Dimethylbenzimidazole + Nicotinate D-ribonucleotide -> N1-(5-Phospho-alpha-D-ribosyl)-5,6-dimethylbenzimidazole + H+ + Nicotinate in the cytosol. Nicotinate-nucleotide dimethylbenzimidazole phosphoribosyltransferase (EC 2.4.2.21), no gene assigned.
- H+ + Nicotinate + alpha-D-Ribose 1-phosphate <-> Nicotinate D-ribonucleoside + phosphate in the cytosol. nucleotide phosphatase (EC 2.4.2.1), encoded by U3U_RS15730 or U3U_RS12285.
- H2O + Nicotinate D-ribonucleotide -> Nicotinate D-ribonucleoside + phosphate in the cytosol. Nicotinate D-Ribonucleotide Phosphohydrolase (EC 3.1.3.-, 3.1.3.5), encoded by U3U_RS15230.